Pathway: Arginine and proline metabolism - Pseudoalteromonas sp. SD03
KEGG pathway pssd00330
Organism: Pseudoalteromonas sp. SD03 (Prokaryotes > Bacteria > other Gammaproteobacteria > Pseudoalteromonas)
Projected from a reference pathway through KEGG orthologs, so not all of it need apply to this organism.
Only part of this genome's gene assignments is listed here.
Class: Metabolism > Amino acid metabolism

[Proline degradation, proline => glutamate (module M00970, complete in this genome)]
1. L-Proline => (S)-1-Pyrroline-5-carboxylate. L-Proline + Quinone <=> (S)-1-Pyrroline-5-carboxylate + Hydroquinone (R01253, EC 1.5.5.2). Catalysed by RHH-type transcriptional regulator, proline utilization regulon repressor / proline dehydrogenase / delta 1-pyrroline-5-carboxylate dehydrogenase: putA (ABZP26_04375).
2. (S)-1-Pyrroline-5-carboxylate <=> L-Glutamate 5-semialdehyde. L-Glutamate 5-semialdehyde <=> (S)-1-Pyrroline-5-carboxylate + H2O (R03314). Non-enzymatic.
3. L-Glutamate 5-semialdehyde => L-Glutamate. L-Glutamate 5-semialdehyde + NADP+ + H2O <=> L-Glutamate + NADPH + H+ (R13148, EC 1.2.1.88). Catalysed by RHH-type transcriptional regulator, proline utilization regulon repressor / proline dehydrogenase / delta 1-pyrroline-5-carboxylate dehydrogenase: putA.

[Further reactions]
- L-Arginine => N2-Succinyl-L-arginine. Succinyl-CoA + L-Arginine <=> CoA + N2-Succinyl-L-arginine (R00832, EC 2.3.1.109). Catalysed by arginine N-succinyltransferase: astA (ABZP26_01060), astA (ABZP26_16755).
- L-Glutamate 5-semialdehyde => L-Glutamate. L-Glutamate 5-semialdehyde + NAD+ + H2O <=> L-Glutamate + NADH + H+ (R00245, EC 1.2.1.88). Catalysed by RHH-type transcriptional regulator, proline utilization regulon repressor / proline dehydrogenase / delta 1-pyrroline-5-carboxylate dehydrogenase: putA.
- (S)-1-Pyrroline-5-carboxylate => L-Glutamate. (S)-1-Pyrroline-5-carboxylate + NAD+ + 2 H2O <=> L-Glutamate + NADH + H+ (R00707, EC 1.2.1.88). Catalysed by RHH-type transcriptional regulator, proline utilization regulon repressor / proline dehydrogenase / delta 1-pyrroline-5-carboxylate dehydrogenase: putA.
- L-4-Hydroxyglutamate semialdehyde => L-erythro-4-Hydroxyglutamate. L-erythro-4-Hydroxyglutamate + NADH + H+ <=> L-4-Hydroxyglutamate semialdehyde + NAD+ + H2O (R05051, EC 1.2.1.88). Catalysed by RHH-type transcriptional regulator, proline utilization regulon repressor / proline dehydrogenase / delta 1-pyrroline-5-carboxylate dehydrogenase: putA.
- L-1-Pyrroline-3-hydroxy-5-carboxylate => L-erythro-4-Hydroxyglutamate. L-1-Pyrroline-3-hydroxy-5-carboxylate + NAD+ + 2 H2O <=> L-erythro-4-Hydroxyglutamate + NADH + H+ (R04444, EC 1.2.1.88). Catalysed by RHH-type transcriptional regulator, proline utilization regulon repressor / proline dehydrogenase / delta 1-pyrroline-5-carboxylate dehydrogenase: putA.
- L-1-Pyrroline-3-hydroxy-5-carboxylate => L-erythro-4-Hydroxyglutamate. L-1-Pyrroline-3-hydroxy-5-carboxylate + NADP+ + 2 H2O <=> L-erythro-4-Hydroxyglutamate + NADPH + H+ (R04445, EC 1.2.1.88). Catalysed by RHH-type transcriptional regulator, proline utilization regulon repressor / proline dehydrogenase / delta 1-pyrroline-5-carboxylate dehydrogenase: putA.

[Modules complete in this genome]
- Proline degradation, proline => glutamate (M00970)
